mono-trans, poly-cis decaprenyl phosphate biosynthesis in an organism or community that the file does not name
Subsystem of GCA_000828055.2 (dienerlab/2026_strain_course), a genome-scale metabolic model of an organism or community that the file does not name. It holds 3 reactions and 2 genes.

1. Isopentenyl-diphosphate delta3-delta2-isomerase (rxn00830_c0), EC 5.3.3.2
   Isopentenyldiphosphate ⇌ DMAPP  (cytosol)
   Genes: CP010523_2_789

2. Dimethylallyl-diphosphate:isopentenyl-diphosphate (rxn01213_c0), EC 2.5.1.1
   Isopentenyldiphosphate + DMAPP ⇌ PPi + H+ + Geranyldiphosphate  (cytosol)
   Genes: CP010523_2_4008

3. Isopentenyl phosphate isomerase (rxn13773_c0), EC 5.3.3.2
   Isopentenyl phosphate ⇌ DMAP  (cytosol)
   Genes: CP010523_2_789

Genes: CP010523_2_789, CP010523_2_4008